One subsystem of AGORA2 Lactobacillus johnsonii pf01, a genome-scale metabolic model of Lactobacillus johnsonii pf01, version 2.01: 4 reactions and 6 genes.
Reactions are grouped by the subsystem they have in other AGORA2 strains.

1. Aminobutyraldehyde Dehydrogenase, EC 1.2.1.-, 1.2.1.19, 1.2.1.3
   4-Aminobutanal + H2O + NAD+ -> 4-Aminobutanoate + 2 H+ + NADH  (cytoplasm)
   Genes: WP_004897369.1 or PF01_RS03380

2. beta-Alanyl-N(pai)-methyl-L-histidine hydrolase
   Anserine + H2O <-> 3-Methylhistidine + beta-alanine  (cytoplasm)
   Genes: PF01_RS00720

3. N-(D-1-carboxyethyl)-beta-alanine:NAD+ oxidoreductase(beta-alanine-forming)
   beta-Alanopine + H2O + NAD+ <-> beta-alanine + H+ + NADH + Pyruvate  (cytoplasm)
   Genes: PF01_RS02480

4. N-Acetyl-beta-alanine amidohydrolase
   H2O + N-Acetyl-beta-alanine <-> Acetate + beta-alanine  (cytoplasm)
   Genes: PF01_RS08020 or WP_004898567.1

Subsystem: Beta-alanine metabolism